One subsystem of Mycobacterium_tuberculosis_SEED_model (slillington/Mtb_inhibition), a genome-scale metabolic model of Mycobacterium tuberculosis: 9 reactions and 16 genes.
The model file names no subsystems; reactions are grouped by the subsystem or pathway that their identifiers have in BiGG, VMH, KEGG or MetaCyc, so a group may be only a fragment of its pathway.

1. ATP:shikimate 3-phosphotransferase, EC 2.7.1.71
   ATP + Shikimate ⇌ ADP + H+ + 3-phosphoshikimate  (cytosol_0)
   Genes: WP_003413021.1 or BKU49_RS13315

2. 2 Dehydro 3 deoxy D arabino heptonate 7 phosphate phosphate lyase cyclyzing, EC 4.2.3.4
   DAHP → Phosphate + 5-Dehydroquinate  (cytosol_0)
   Genes: BKU49_RS13310 or WP_003413008.1

3. 3-Dehydroquinate hydro-lyase, EC 4.2.1.10
   5-Dehydroquinate → H2O + 3-Dehydroshikimate  (cytosol_0)
   Genes: WP_023643242.1 or BKU49_RS13305

4. Shikimate NADP plus 3 oxidoreductase, EC 1.1.1.25, 1.1.1.282
   NADP + Shikimate ⇌ NADPH + H+ + 3-Dehydroshikimate  (cytosol_0)
   Genes: BKU49_RS13385 or WP_003413193.1

5. 5 O 1 Carboxyvinyl 3 phosphoshikimate phosphate lyase chorismate forming, EC 4.2.3.5
   5-O--1-Carboxyvinyl-3-phosphoshikimate → Phosphate + Chorismate  (cytosol_0)
   Genes: WP_003413027.1 or BKU49_RS13320

6. Chorismate pyruvatemutase, EC 5.4.99.5
   Chorismate → Prephenate  (cytosol_0)
   Genes: BKU49_RS09795 or WP_003899064.1

7. Prephenate:NAD+ oxidoreductase(decarboxylating), EC 1.3.1.12
   NAD + Prephenate → NADH + CO2 + p-hydroxyphenylpyruvate  (cytosol_0)
   Genes: BKU49_RS19675 or WP_003912273.1

8. Prephenate:NADP+ oxidoreductase(decarboxylating), EC 1.3.1.13
   NADP + Prephenate → NADPH + CO2 + p-hydroxyphenylpyruvate  (cytosol_0)
   Genes: WP_003912273.1 or BKU49_RS19675

9. prephenate hydro lyase decarboxylating phenylpyruvate forming, EC 4.2.1.51, 4.2.1.91
   H+ + Prephenate → H2O + CO2 + Phenylpyruvate  (cytosol_0)
   Genes: WP_003420906.1 or BKU49_RS20130

Genes: WP_003413021.1, BKU49_RS13315, BKU49_RS19675, WP_003912273.1, BKU49_RS13310, WP_003413008.1, BKU49_RS09795, WP_003899064.1, BKU49_RS13385, WP_003413193.1, WP_003420906.1, BKU49_RS20130, WP_003413027.1, BKU49_RS13320, WP_023643242.1, BKU49_RS13305

Subsystem: Phenylalanine, tyrosine and tryptophan biosynthesis